One subsystem of AGORA2 Citrobacter freundii str ballerup 7851 39, a genome-scale metabolic model of Citrobacter freundii str ballerup 7851 39, version 2.01: 22 reactions and 26 genes.

1. acetyl-CoA C-acyltransferase (butanoyl-CoA) (r), EC 2.3.1.16
   Acetyl-CoA + Butanoyl-CoA <=> 3-Oxohexanoyl-CoA + Coenzyme A  (cytosol)
   Genes: (CFB_RS23550 or CFB_RS11060 or CFB_RS06845) or (CFB_RS06845 or WP_019076789.1 or WP_006686936.1 or WP_019077264.1 or CFB_RS23550 or CFB_RS14510 or CFB_RS11060)

2. acetyl-CoA C-acyltransferase (hexanoyl-CoA) (r), EC 2.3.1.16
   Acetyl-CoA + Hexanoyl-CoA (n-C6:0CoA) <=> 3-Oxooctanoyl-CoA + Coenzyme A  (cytosol)
   Genes: CFB_RS06845 or CFB_RS23550 or CFB_RS11060

3. acetyl-CoA C-acyltransferase (octanoyl-CoA) (r), EC 2.3.1.16
   Acetyl-CoA + Octanoyl-CoA (n-C8:0CoA) <=> 3-Oxodecanoyl-CoA + Coenzyme A  (cytosol)
   Genes: CFB_RS06845 or CFB_RS23550 or CFB_RS11060

4. acetyl-CoA C-acyltransferase (decanoyl-CoA) (r), EC 2.3.1.16
   Acetyl-CoA + Decanoyl-CoA (n-C10:0CoA) <=> 3-Oxododecanoyl-CoA + Coenzyme A  (cytosol)
   Genes: CFB_RS23550 or CFB_RS11060 or CFB_RS06845

5. acetyl-CoA C-acyltransferase (dodecanoyl-CoA) (r), EC 2.3.1.16
   Acetyl-CoA + Dodecanoyl-CoA (n-C12:0CoA) <=> 3-Oxotetradecanoyl-CoA + Coenzyme A  (cytosol)
   Genes: CFB_RS06845 or CFB_RS23550 or CFB_RS11060

6. acetyl-CoA C-acyltransferase (tetradecanoyl-CoA) (r), EC 2.3.1.16
   Acetyl-CoA + Tetradecanoyl-CoA (n-C14:0CoA) <=> 3-oxopalmitoyl-CoA(4-) + Coenzyme A  (cytosol)
   Genes: CFB_RS23550 or CFB_RS11060 or CFB_RS06845

7. O-Acylcarnitine acylhydrolase
   Water + O-Acylcarnitine <=> R total + L-Carnitine + proton  (cytosol)
   Genes: WP_019076315.1 or CFB_RS02670

8. crotonobetainyl-CoA: carnitine CoA transferase, EC 2.8.3.21
   L-Carnitine + crotonobetainyl-CoA <=> L-Carnitinyl-CoA + crotonobetaine  (cytosol)
   Genes: CFB_RS22700

9. Butyrobetainyl-CoA conversion to crotonobetainyl-CoA
   gamma-butyrobetainyl-CoA + Nicotinamide adenine dinucleotide <=> crotonobetainyl-CoA + proton + Nicotinamide adenine dinucleotide - reduced  (cytosol)

10. Acylcoa Hydrolase, Cis, Cis-11, 14-Eicosadienoyl Coenzyme A
   cis,cis-11,14-eicosadienoyl-CoA + Water => Coenzyme A + Cis,Cis-11,14-Eicosadienoic Acid + proton  (cytosol)
   Genes: WP_016153722.1 or CFB_RS10680

11. (13Z,16Z)-Docosadi-13,16-enoyl-CoA hydrolase
   (13Z,16Z)-Docosadi-13,16-enoyl-CoA + Water <=> Coenzyme A + 13,16-Docosadienoic acid + 2 proton  (cytosol)
   Genes: CFB_RS10680 or WP_016153722.1

12. fatty-acyl-ACP hydrolase, EC 3.1.2.21
   Water + Octanoyl-ACP (n-C8:0ACP) => acyl carrier protein + proton + octanoate (n-C8:0)  (cytosol)
   Genes: CFB_RS10680 or WP_016153722.1

13. Acetyl Coenzyme A Acp Transacylase, EC 2.3.1.38
   acyl carrier protein + Acetyl-CoA <=> Acetyl-ACP + Coenzyme A  (cytosol)
   Genes: CFB_RS04210 and CFB_RS04230

14. fatty-acyl-ACP hydrolase
   Decanoyl-ACP (n-C10:0ACP) + Water <=> acyl carrier protein + caprate + proton  (cytosol)
   Genes: WP_016153722.1 or CFB_RS10680

15. Malonyl Coenzyme A-Acp Transacylase, EC 2.3.1.85
   acyl carrier protein + Malonyl-CoA <=> Coenzyme A + Malonyl-[acyl-carrier protein]  (cytosol)
   Genes: CFB_RS04215 or WP_019076478.1

16. (3S)-3-Hydroxyacyl-CoA:NAD+ oxidoreductase
   (S)-3-Hydroxyacyl-CoA + Nicotinamide adenine dinucleotide <=> 3-Oxoacyl-CoA + proton + Nicotinamide adenine dinucleotide - reduced  (cytosol)
   Genes: CFB_RS23545 or CFB_RS11590 or CFB_RS06850

17. (S)-3-Hydroxybutanoyl-CoA:NADP+ oxidoreductase
   3-Hydroxybutanoyl-CoA + Nicotinamide adenine dinucleotide phosphate <=> Acetoacetyl-CoA + 2 proton + Nicotinamide adenine dinucleotide phosphate - reduced  (cytosol)
   Genes: WP_019076790.1 or CFB_RS06850

18. Palmitoyl Coenzyme A Hydrolase, EC 3.1.2.2
   clupanodonyl CoA + Water => clupanodonic acid + Coenzyme A + proton  (cytosol)
   Genes: WP_016153722.1 or CFB_RS10680

19. Palmitoyl Coenzyme A Hydrolase, EC 3.1.2.2
   11Z,14Z,17Z-Eicosatrienoyl Coenzyme A + Water => 11,14,17-Eicosatrienoic acid + Coenzyme A + proton  (cytosol)
   Genes: WP_016153722.1 or CFB_RS10680

20. Palmitoyl Coenzyme A Hydrolase, EC 3.1.2.2
   adrenyl coenzyme A + Water => adrenic acid + Coenzyme A + proton  (cytosol)
   Genes: WP_016153722.1 or CFB_RS10680

21. Palmitoyl-CoA:retinol O-acyltransferase
   O2 + Palmitoyl-CoA (n-C16:0CoA) + All-trans-Retinol => Retinyl Palmitate + Coenzyme A + Water  (cytosol)
   Genes: WP_016153844.1 or CFB_RS11385 or WP_016153955.1

22. (5-Glutamyl)-Peptide:Amino-Acid 5-Glutamyltransferase Arachidonic Acid Metabolism, EC 3.4.19.14
   Water + leukotriene C4(2-) <=> L-glutamate + Leukotriene D4  (cytosol)
   Genes: WP_019076364.1 or WP_019077364.1 or WP_016154669.1

Subsystem: Fatty acid oxidation